Cardiolipin Biosynthesis CL(18:2(9Z,12Z)/20:4(5Z,8Z,11Z,14Z)/18:4(6Z,9Z,12Z,15Z)/18:4(6Z,9Z,12Z,15Z)) (SMP0218210)

Organism: Homo sapiens
Category: Metabolite Pathway / Metabolic

Summary:
Cardiolipin (CL) is an important component of the inner mitochondrial membrane where it constitutes about 20% of the total lipid composition. It is essential for the optimal function of numerous enzymes that are involved in mitochondrial energy metabolism (Wikipedia). Cardiolipin biosynthesis occurs mainly in the mitochondria, but there also exists an alternative synthesis route for CDP-diacylglycerol that takes place in the endoplasmic reticulum. This second route may supplement this pathway. All membrane-localized enzymes are coloured dark green in the image. First, dihydroxyacetone phosphate (or glycerone phosphate) from glycolysis is used by the cytosolic enzyme glycerol-3-phosphate dehydrogenase [NAD(+)] to synthesize sn-glycerol 3-phosphate. Second, the mitochondrial outer membrane enzyme glycerol-3-phosphate acyltransferase esterifies an acyl-group to the sn-1 position of sn-glycerol 3-phosphate to form 1-acyl-sn-glycerol 3-phosphate (lysophosphatidic acid or LPA). Third, the enzyme 1-acyl-sn-glycerol-3-phosphate acyltransferase converts LPA into phosphatidic acid (PA or 1,2-diacyl-sn-glycerol 3-phosphate) by esterifying an acyl-group to the sn-2 position of the glycerol backbone. PA is then transferred to the inner mitochondrial membrane to continue cardiolipin synthesis. Fourth, magnesium-dependent phosphatidate cytidylyltransferase catalyzes the conversion of PA into CDP-diacylglycerol. Fifth, CDP-diacylglycerol--glycerol-3-phosphate 3-phosphatidyltransferase synthesizes phosphatidylglycerophosphate (PGP). Sixth, phosphatidylglycerophosphatase and protein-tyrosine phosphatase dephosphorylates PGP to form phosphatidylglycerol (PG). Last, cardiolipin synthase catalyzes the synthesis of cardiolipin by transferring a phosphatidyl group from a second CDP-diacylglycerol to PG. It requires a divalent metal cation cofactor.

References:
PMID 16678169, PMID 21173190, PMID 22409430, PMID 18238778, PMID 16460752, PMID 24549054, PMID 7772607, PMID 14702039, PMID 17974005